Phosphonate and phosphinate metabolism in an organism or community that the file does not name
Subsystem of SR_BR_Cellulose (itsamit/BovineGut), a genome-scale metabolic model of an organism or community that the file does not name. It holds 3 reactions and 3 genes.
The model file names no subsystems; reactions are grouped by the subsystem or pathway that their identifiers have in BiGG, VMH, KEGG or MetaCyc, so a group may be only a fragment of its pathway.

- Ciliatine + CTP <-> CMPciliatine + PPi + H+ in the c0sr. CTP:ethanolamine-phosphate cytidylyltransferase (EC 2.7.7.14), encoded by fig|6666666.1104745.peg.1216.
- Pyruvate + Ciliatine <-> Phosphonoacetaldehyde + L-Alanine in the c0sr. (2-Aminoethyl)phosphonate:pyruvate aminotransferase (EC 2.6.1.37), encoded by fig|6666666.1104745.peg.1810.
- Ciliatine + CTP <-> CMPciliatine + PPi + H+ in the c0br. CTP:ethanolamine-phosphate cytidylyltransferase (EC 2.7.7.14), encoded by fig|6666666.1104739.peg.341.

Genes: fig|6666666.1104745.peg.1216, fig|6666666.1104745.peg.1810, fig|6666666.1104739.peg.341